# Cardiolipin Biosynthesis CL(a-13:0/16:0/i-16:0/21:0) (SMP0314512)

Organism: Mus musculus
Category: Metabolite Pathway / Metabolic

## Summary
Cardiolipin (CL) is an important component of the inner mitochondrial membrane where it constitutes about 20% of the total lipid composition. It is essential for the optimal function of numerous enzymes that are involved in mitochondrial energy metabolism (Wikipedia). Cardiolipin biosynthesis occurs mainly in the mitochondria, but there also exists an alternative synthesis route for CDP-diacylglycerol that takes place in the endoplasmic reticulum. This second route may supplement this pathway. All membrane-localized enzymes are coloured dark green in the image. First, dihydroxyacetone phosphate (or glycerone phosphate) from glycolysis is used by the cytosolic enzyme glycerol-3-phosphate dehydrogenase [NAD(+)] to synthesize sn-glycerol 3-phosphate. Second, the mitochondrial outer membrane enzyme glycerol-3-phosphate acyltransferase esterifies an acyl-group to the sn-1 position of sn-glycerol 3-phosphate to form 1-acyl-sn-glycerol 3-phosphate (lysophosphatidic acid or LPA). Third, the enzyme 1-acyl-sn-glycerol-3-phosphate acyltransferase converts LPA into phosphatidic acid (PA or 1,2-diacyl-sn-glycerol 3-phosphate) by esterifying an acyl-group to the sn-2 position of the glycerol backbone. PA is then transferred to the inner mitochondrial membrane to continue cardiolipin synthesis. Fourth, magnesium-dependent phosphatidate cytidylyltransferase catalyzes the conversion of PA into CDP-diacylglycerol. Fifth, CDP-diacylglycerol--glycerol-3-phosphate 3-phosphatidyltransferase synthesizes phosphatidylglycerophosphate (PGP). Sixth, phosphatidylglycerophosphatase and protein-tyrosine phosphatase dephosphorylates PGP to form phosphatidylglycerol (PG). Last, cardiolipin synthase catalyzes the synthesis of cardiolipin by transferring a phosphatidyl group from a second CDP-diacylglycerol to PG. It requires a divalent metal cation cofactor.

## References
PMID 3027100, PMID 3755721, PMID 3015943, PMID 1721057, PMID 16682971, PMID 16141072